One subsystem of AGORA2 Escherichia coli DEC6E, a genome-scale metabolic model of Escherichia coli DEC6E, version 2.01: 3 reactions and 9 genes.

1. Superoxide Dismutase, EC 1.15.1.1
   2 H+ + 2 superoxide => Hydrogen peroxide + O2  (cytosol)
   Genes: BB92_RS02875 or (BB92_RS14175 or WP_000007283.1) or BB92_RS14220 or WP_000122641.1 or WP_001296937.1

2. hydrogen peroxide reductase (thioredoxin), EC 1.11.1.7
   Hydrogen peroxide + Reduced thioredoxin => 2 H2O + Oxidized thioredoxin  (cytosol)
   Genes: BB92_RS03530

3. Hydrogen-Peroxide:Hydrogen-Peroxide Oxidoreductase Ec:1.11.1.6
   2 Hydrogen peroxide => 2 H2O + O2  (cytosol)
   Genes: (BB92_RS02710 or BB92_RS13800) or (BB92_RS13800 or BB92_RS02710)

Genes: BB92_RS02875, BB92_RS14175, WP_000007283.1, BB92_RS14220, WP_000122641.1, WP_001296937.1, BB92_RS03530, BB92_RS02710, BB92_RS13800

Subsystem: ROS detoxification